Lactobacillus sp. HMSC17G08 (Tjmoutinho/Lactobacillus): Lysine biosynthesis
Organism: Lactobacillus sp. HMSC17G08
8 reactions and 6 genes.
The model file names no subsystems; reactions are grouped by the subsystem or pathway that their identifiers have in BiGG, VMH, KEGG or MetaCyc, so a group may be only a fragment of its pathway.

1. Acetyl-L,L-diaminopimelate aminotransferase (rxn03086_c), EC 2.6.1.-
   2-Oxoglutarate + N-acetyl-LL-2,6-diaminopimelate <=> L-Glutamate + L-2-Acetamido-6-oxopimelate  (cytosol)
   Genes: 1581051_._3_._peg_._2725 or 1581051_._3_._peg_._2804

2. Acetyl-CoA:L-2,3,4,5-tetrahydrodipicolinate N2-acetyltransferase (rxn03030_c), EC 2.3.1.89
   H2O + Acetyl-CoA + tetrahydrodipicolinate <=> CoA + L-2-Acetamido-6-oxopimelate  (cytosol)
   Genes: 1581051_._3_._peg_._1223

3. N6-Acetyl-LL-2,6-diaminoheptanedioate amidohydrolase (rxn01972_c), EC 3.5.1.47
   H2O + N-acetyl-LL-2,6-diaminopimelate <=> Acetate + LL-2,6-Diaminopimelate  (cytosol)
   Genes: 1581051_._3_._peg_._1222

4. LL-2,6-Diaminoheptanedioate 2-epimerase (rxn01974_c), EC 5.1.1.7
   LL-2,6-Diaminopimelate <=> meso-2,6-Diaminopimelate  (cytosol)
   Genes: 1581051_._3_._peg_._1227

5. meso-2,6-diaminoheptanedioate carboxy-lyase (L-lysine-forming) (rxn00313_c), EC 4.1.1.20
   H+ + meso-2,6-Diaminopimelate <=> CO2 + L-Lysine  (cytosol)
   Genes: 1581051_._3_._peg_._1224

6. UDP-N-acetylmuramoyl-L-alanyl-D-glutamate:(L)-meso-2,6-diaminoheptanedioate gamma-ligase (ADP-forming) (rxn02011_c), EC 6.3.2.13
   ATP + meso-2,6-Diaminopimelate + UDP-N-acetylmuramoyl-L-alanyl-D-glutamate => ADP + Phosphate + H+ + UDP-N-acetylmuramoyl-L-alanyl-D-gamma-glutamyl-meso-2-6-diaminopimelate  (cytosol)

7. UDP-N-acetylmuramoyl-L-alanyl-D-glutamyl-meso-2,6-diaminoheptanedioate:D-alanyl-D-alanine ligase(ADP-forming) (rxn03164_c), EC 6.3.2.10, 6.3.2.15
   ATP + Ala-Ala + UDP-N-acetylmuramoyl-L-alanyl-D-gamma-glutamyl-meso-2-6-diaminopimelate => ADP + Phosphate + H+ + UDP-N-acetylmuramoyl-L-alanyl-D-glutamyl-6-carboxy-L-lysyl-D-alanyl- D-alanine  (cytosol)

8. rxn03012 (rxn03012_c), EC 3.5.99.-
   L-2-Amino-6-oxopimelate => H2O + H+ + tetrahydrodipicolinate  (cytosol)

Genes: 1581051_._3_._peg_._2725, 1581051_._3_._peg_._2804, 1581051_._3_._peg_._1223, 1581051_._3_._peg_._1227, 1581051_._3_._peg_._1222, 1581051_._3_._peg_._1224